1-Acyl-sn-glycero-3-phosphoethanolamine (N-C16:0) metabolism (SMP0685117)

Organism: Acidaminococcus fermentans
Category: Metabolite Pathway / Metabolic
Propagated by homology from SMP0653487

Description:
The metabolism of 1-Acyl-sn-glycero-3-phosphoethanolamine compounds represents a tightly coordinated sequence of biosynthetic and degradative processes that connect lipid metabolism with central carbon pathways such as glycolysis. The pathway typically begins with the formation of glycerol 3-phosphate, generated through the NADPH-dependent reduction of dihydroxyacetone phosphate (DHAP) by glycerol-3-phosphate dehydrogenase, linking the lipid pathway to glycolytic intermediates. This glycerol 3-phosphate then serves as a foundational scaffold for phospholipid biosynthesis. In the first acylation step, glycerol-3-phosphate acyltransferase transfers an acyl group from a corresponding acyl-CoA (such as lauroyl-, myristoyl-, or palmitoyl-CoA) to the sn-1 position, producing a lysophosphatidic acid (LysoPA) species. A second acyl chain, typically unsaturated, is added at the sn-2 position by 1-acylglycerol-3-phosphate O-acyltransferase, forming a fully acylated phosphatidic acid (PA). This PA is then activated by CDP-diglyceride synthetase using cytidine triphosphate (CTP) to yield CDP-diacylglycerol (CDP-DG), a key intermediate in the biosynthesis of phospholipids. Through the action of phosphatidylserine synthase, L-serine is incorporated to form phosphatidylserine (PS), which is subsequently decarboxylated by phosphatidylserine decarboxylase to produce phosphatidylethanolamine (PE). This PE can then undergo N-acylation of its ethanolamine headgroup, catalyzed by phospholipase A1, which transfers an additional acyl group (often saturated) from an acyl-CoA to form 1-Acyl-sn-glycero-3-phosphoethanolamine (N-acyl-PE). At this point, the N-acyl-PE molecule may function as a membrane-associated signaling or structural lipid. However, it can also be routed back into central metabolism. Glycerophosphoryl diester phosphodiesterase hydrolyzes the compound to yield 1-acyl-sn-glycerol 3-phosphate, ethanolamine, and a proton. The liberated ethanolamine is further catabolized by ethanolamine ammonia-lyase, which converts it into acetaldehyde and ammonia. Acetaldehyde is then oxidized by acetaldehyde dehydrogenase in the presence of NAD⁺ and Coenzyme A to form acetyl-CoA, a core metabolic intermediate that feeds directly into the TCA cycle or glycolysis via the acetyl-CoA.